One subsystem of 484882.0 (lanl/friendlyNets), a genome-scale metabolic model of Falsiroseomonas stagni: 8 reactions and 9 genes.
The model file names no subsystems; reactions are grouped by the subsystem or pathway that their identifiers have in BiGG, VMH, KEGG or MetaCyc, so a group may be only a fragment of its pathway.

1. phosphate:oxaloacetate carboxy-lyase (adding phosphate;phosphoenolpyruvate-forming), EC 4.1.1.31
   Phosphate + Oxaloacetate + H+ <=> H2O + CO2 + Phosphoenolpyruvate  (cytosol)
   Genes: SFK89772.1

2. Acetyl phosphate phosphohydrolase, EC 3.6.1.7
   H2O + Acetylphosphate => Phosphate + Acetate + H+  (cytosol)
   Genes: SFK72480.1

3. (R)-S-Lactoylglutathione hydrolase, EC 3.1.2.6
   (R)-S-Lactoylglutathione + H2O => GSH + H+ + D-Lactate  (cytosol)
   Genes: SFK20561.1

4. (R)-S-Lactoylglutathione methylglyoxal-lyase (isomerizing), EC 4.4.1.5
   (R)-S-Lactoylglutathione <=> GSH + 2-Oxopropanal  (cytosol)
   Genes: SFK68560.1

5. (R)-Lactate:ferricytochrome-c 2-oxidoreductase, EC 1.1.2.4
   2 Cytochrome c3+ + D-Lactate <=> 2 Cytochrome c2+ + Pyruvate + 2 H+  (cytosol)
   Genes: SFK82503.1

6. ATP:pyruvate,phosphate phosphotransferase, EC 2.7.9.1
   ATP + Phosphate + Pyruvate => PPi + AMP + Phosphoenolpyruvate + 2 H+  (cytosol)
   Genes: SFL06766.1

7. acetyl-CoA:glyoxylate C-acetyltransferase (thioester-hydrolysing, carboxymethyl-forming), EC 2.3.3.9, 4.1.3.2
   H2O + Acetyl-CoA + Glyoxalate => CoA + H+ + L-Malate  (cytosol)
   Genes: SFL11286.1

8. (S)-Malate:NADP+ oxidoreductase(oxaloacetate-decarboxylating), EC 1.1.1.40
   NADP + L-Malate => NADPH + CO2 + Pyruvate  (cytosol)
   Genes: SFK50751.1 or SFK72364.1

Genes: SFK82503.1, SFK89772.1, SFL06766.1, SFK72480.1, SFK50751.1, SFK72364.1, SFK20561.1, SFL11286.1, SFK68560.1

Subsystem: Pyruvate metabolism